One subsystem of Model Exported from COBRA Toolbox (emilpaulitz/PCM), a genome-scale metabolic model of an organism or community that the file does not name: 4 reactions and 8 genes.

1. RuBisCO, EC 4.1.1.39
   O2, oxygen + Ribulose 1,5-bisphosphate + 3 rubisco carboxylation/oxygenation constraint → 2 H+, proton + 3-Phosphoglycerate + 2-Phosphoglycolate  (chloroplast)
   Genes: (ATTul_0_CG10330 and ATTul_0_1G59960) or (ATTul_0_CG10450 and ATTul_0_1G59960) or (ATTul_0_CG10550 and ATTul_0_1G59960) or (ATTul_0_CG10330 and ATTul_0_5G37650) or (ATTul_0_CG10330 and ATTul_0_5G37660) or (ATTul_0_CG10450 and ATTul_0_5G37650) or (ATTul_0_CG10450 and ATTul_0_5G37660) or (ATTul_0_CG10550 and ATTul_0_5G37650) or (ATTul_0_CG10550 and ATTul_0_5G37660)
   Rhea 36631, 36632; KEGG R03140; MetaNetX MNXR191183

2. 2-phosphoglycolate phosphohydrolase, EC 3.1.3.18
   H2O, water + 2-Phosphoglycolate → Orthophosphate + Glycolate  (chloroplast)
   Genes: ATTul_0_5G36380
   Rhea 14369, 14370; KEGG R01334; MetaNetX MNXR102543

3. D-glycerate:NAD+ 2-oxidoreductase, EC 1.1.1.26, 1.1.1.29, 1.1.1.81
   NADH + Hydroxypyruvate → NAD+ + Glycerate  (chloroplast)
   Rhea 17905, 17906; KEGG R01388; MetaNetX MNXR100325
   Note: Imported from aragem model, gpr from Uniprot

4. GCEA kinase, EC 2.7.1.31
   Adenosine 5-triphosphate + Glycerate → Adenosine 5-diphosphate + H+, proton + 3-Phosphoglycerate  (chloroplast)
   Genes: ATTul_0_1G72610
   Rhea 23516, 23517; KEGG R01514; MetaNetX MNXR100328

Genes: ATTul_0_5G36380, ATTul_0_1G72610, ATTul_0_CG10330, ATTul_0_1G59960, ATTul_0_CG10450, ATTul_0_CG10550, ATTul_0_5G37650, ATTul_0_5G37660

Subsystem: MetaCyc:photorespiration I